1946696.0 (lanl/friendlyNets): Purine metabolism
Organism: Lachnoclostridium sp. UBA6475
71 reactions and 82 genes.
The model file names no subsystems; reactions are grouped by the subsystem or pathway that their identifiers have in BiGG, VMH, KEGG or MetaCyc, so a group may be only a fragment of its pathway.

- XTP + H2O => XMP + PPi + 2 H+ in the cytosol. XTP pyrophosphohydrolase (EC 3.6.1.-, 3.6.1.19, 3.6.1.66), encoded by WP_065551889.1.
- H2O + ATP + L-Glutamine + XMP => PPi + AMP + L-Glutamate + 3 H+ + GMP in the cytosol. Xanthosine-5'-phosphate:L-glutamine amido-ligase (AMP-forming) (EC 6.3.5.2), encoded by WP_065548307.1 or WP_065548962.1 or WP_065548307.1 or WP_065548962.1.
- GMP + H2O => Guanosine + Phosphate in the cytosol. Guanosine 5'-monophosphate phosphohydrolase (EC 3.1.3.5), encoded by WP_065549519.1 or WP_065549342.1.
- Phosphate + Guanosine <=> Guanine + Ribose 1-phosphate in the cytosol. guanosine:phosphate alpha-D-ribosyltransferase (EC 2.4.2.1, 2.4.2.15), encoded by WP_065549717.1 or WP_022201937.1 or WP_022203050.1.
- PRPP + Guanine => PPi + H+ + GMP in the cytosol. GMP:diphosphate 5-phospho-alpha-D-ribosyltransferase (EC 2.4.2.22, 2.4.2.7, 2.4.2.8), encoded by WP_002566394.1.
- ATP + H+ + GMP <=> ADP + GDP in the cytosol. ATP:GMP phosphotransferase (EC 2.7.4.8), encoded by WP_057571852.1 or WP_065552014.1.
- Phosphate + Deoxyguanosine <=> Guanine + deoxyribose-1-phosphate in the cytosol. Deoxyguanosine:orthophosphate ribosyltransferase (EC 2.4.2.1, 2.4.2.4), encoded by WP_065549717.1 or WP_022201937.1 or WP_022203050.1.
- H2O + H+ + Guanine => NH3 + XAN in the cytosol. Guanine aminohydrolase (EC 3.5.4.3), encoded by WP_022203187.1 or WP_065550556.1 or WP_065551048.1 or WP_065547948.1.
- H2O + NAD + HYXN <=> XAN + NADH + H+ in the cytosol. hypoxanthine:NAD+ oxidoreductase (EC 1.17.1.4), encoded by WP_236946214.1 or WP_065551056.1 or WP_065547806.1 or WP_065548077.1 or WP_065548195.1 or WP_065551050.1 or WP_065549712.1 or WP_022202627.1 or WP_065547808.1 or WP_065548194.1 or WP_022203415.1 or WP_065548077.1 or WP_065547807.1 or WP_065549711.1 or WP_022203184.1 or WP_065551051.1.
- H2O + NAD + XAN => Urate + NADH + H+ in the cytosol. xanthine:NAD+ oxidoreductase (EC 1.1.1.204, 1.17.1.4), encoded by (WP_236946214.1 or WP_065551056.1 or WP_065547806.1 or WP_065548077.1 or WP_065548195.1 or WP_065551050.1) and (WP_065549712.1 or WP_022202627.1 or WP_065547808.1 or WP_065548194.1 or WP_022203415.1 or WP_065548077.1) and (WP_065547807.1 or WP_065549711.1 or WP_022203184.1 or WP_065551051.1).
- Xanthosine + H2O <=> D-Ribose + XAN in the cytosol. Xanthosine ribohydrolase (EC 3.2.2.1, 3.2.2.8), encoded by WP_002588435.1 or WP_065549703.1 or WP_065547610.1 or WP_065549718.1.
- Adenosine + H2O <=> D-Ribose + Adenine in the cytosol. Adenosine ribohydrolase (EC 3.2.2.1, 3.2.2.7, 3.2.2.8), encoded by WP_065548397.1.
- H2O + Inosine <=> D-Ribose + HYXN in the cytosol. Inosine ribohydrolase (EC 3.2.2.1, 3.2.2.2, 3.2.2.8), encoded by WP_065548397.1 or WP_002588435.1 or WP_065549703.1 or WP_065547610.1 or WP_065549718.1.
- H2O + Guanosine <=> D-Ribose + Guanine in the cytosol. Guanosine ribohydrolase (EC 3.2.2.1, 3.2.2.8), encoded by WP_002588435.1 or WP_065549703.1 or WP_065547610.1 or WP_065549718.1.
- PRPP + HYXN => PPi + H+ + IMP in the cytosol. IMP:diphosphate phospho-D-ribosyltransferase (EC 2.4.2.8), encoded by WP_002566394.1.
- GTP + L-Aspartate + IMP => Phosphate + GDP + 2 H+ + Adenylosuccinate in the cytosol. IMP:L-aspartate ligase (GDP-forming) (EC 6.3.4.4), encoded by WP_065551542.1.
- Adenylosuccinate <=> AMP + Fumarate in the cytosol. N6-(1,2-dicarboxyethyl)AMP AMP-lyase (fumarate-forming) (EC 4.3.2.2), encoded by WP_065551540.1 or WP_065551540.1.
- SAICAR <=> H+ + Fumarate + AICAR in the cytosol. 1-(5'-Phosphoribosyl)-5-amino-4-(N-succinocarboxamide)-imidazole AMP-lyase (EC 4.3.2.2), encoded by WP_065551540.1.
- AICAR + PPi + H+ <=> 5-Amino-4-imidazolecarboxyamide + PRPP in the cytosol. 1-(5'-Phosphoribosyl)-5-amino-4-imidazolecarboxamide:pyrophosphate phosphoribosyltransferase (EC 2.4.2.7), encoded by WP_002586728.1.
- PRPP + Adenine => PPi + AMP + H+ in the cytosol. AMP:diphosphate phospho-D-ribosyltransferase (EC 2.4.2.7, 2.4.2.8), encoded by WP_002586728.1.
- H2O + L-Glutamine + PRPP => 5-Phosphoribosylamine + PPi + L-Glutamate + H+ in the cytosol. 5-phosphoribosylamine:diphosphate phospho-alpha-D-ribosyltransferase (glutamate-amidating) (EC 2.4.2.14), encoded by WP_065551504.1 or WP_065551539.1.
- ATP + Glycine + 5-Phosphoribosylamine => ADP + Phosphate + H+ + GAR in the cytosol. 5-Phospho-D-ribosylamine:glycine ligase (ADP-forming) (EC 6.3.4.13), encoded by WP_022202020.1.
- 10-Formyltetrahydrofolate + GAR <=> H+ + Tetrahydrofolate + N-Formyl-GAR in the cytosol. 10-Formyltetrahydrofolate:5'-phosphoribosylglycinamide formyltransferase (EC 2.1.2.2), encoded by WP_065551079.1.
- 10-Formyltetrahydrofolate + AICAR <=> Tetrahydrofolate + FAICAR in the cytosol. 10-Formyltetrahydrofolate:5'-phosphoribosyl-5-amino-4-imidazolecarboxamide formyltransferase (EC 2.1.2.3), encoded by WP_065547378.1.
- H2O + IMP <=> FAICAR in the cytosol. IMP 1,2-hydrolase (decyclizing) (EC 2.1.2.3, 3.5.4.10), encoded by WP_065547379.1.
- H2O + ATP + L-Glutamine + N-Formyl-GAR => ADP + Phosphate + L-Glutamate + H+ + 5'-Phosphoribosylformylglycinamidine in the cytosol. 5'-Phosphoribosylformylglycinamide:L-glutamine amido-ligase (ADP-forming) (EC 6.3.5.3), encoded by WP_065551483.1 and WP_065551483.1.
- 5'-Phosphoribosylformylglycinamidine + ATP => AIR + ADP + Phosphate + H+ in the cytosol. 2-(Formamido)-N1-(5-phosphoribosyl)acetamidine cyclo-ligase (ADP-forming) (EC 6.3.3.1), encoded by WP_180324839.1.
- PRPP + XAN => PPi + H+ + XMP in the cytosol. XMP:pyrophosphate phosphoribosyltransferase (EC 2.4.2.22, 2.4.2.8), encoded by WP_002587229.1.
- H2O + XMP => Phosphate + Xanthosine in the cytosol. Xanthosine 5'-phosphate phosphohydrolase (EC 3.1.3.5), encoded by WP_065549519.1 or WP_065549342.1.
- Phosphate + Xanthosine <=> XAN + Ribose 1-phosphate in the cytosol. Xanthosine:orthophosphate ribosyltransferase (EC 2.4.2.-, 2.4.2.1), encoded by WP_065549717.1 or WP_022201937.1 or WP_022203050.1.
- Phosphate + Inosine <=> Ribose 1-phosphate + HYXN in the cytosol. inosine:phosphate alpha-D-ribosyltransferase (EC 2.4.2.1, 2.4.2.15), encoded by WP_065549717.1 or WP_022201937.1 or WP_022203050.1.
- Deoxyinosine + Phosphate <=> HYXN + deoxyribose-1-phosphate in the cytosol. Deoxyinosine:orthophosphate ribosyltransferase (EC 2.4.2.1, 2.4.2.4), encoded by WP_065549717.1 or WP_022201937.1 or WP_022203050.1.
- Deoxyadenosine + Phosphate <=> Adenine + deoxyribose-1-phosphate in the cytosol. Deoxyadenosine:orthophosphate ribosyltransferase (EC 2.4.2.1), encoded by WP_065549717.1 or WP_022201937.1 or WP_022203050.1.
- H2O + H+ + Adenine => NH3 + HYXN in the cytosol. Adenine aminohydrolase (EC 3.5.4.2), encoded by WP_065548658.1 or WP_065549891.1 or WP_065550305.1.
- Phosphate + Adenosine <=> Adenine + Ribose 1-phosphate in the cytosol. Adenosine:phosphate alpha-D-ribosyltransferase (EC 2.4.2.1), encoded by WP_065549717.1 or WP_022201937.1 or WP_022203050.1.
- H2O + NAD + IMP <=> NADH + H+ + XMP in the cytosol. IMP:NAD+ oxidoreductase (EC 1.1.1.205), encoded by WP_002588111.1 or WP_065550546.1.
- H2O + IMP => Phosphate + Inosine in the cytosol. Inosine 5'-monophosphate phosphohydrolase (EC 3.1.3.5, 3.1.3.99), encoded by WP_065549342.1 or WP_065549519.1.
- Guanosine 3',5'-bis(diphosphate) + H2O => GDP + PPi in the cytosol. guanosine-3',5'-bis(diphosphate) 3'-diphosphohydrolase (EC 3.1.7.2), encoded by WP_022203053.1 or WP_002586730.1.
- ITP + H2O => PPi + 2 H+ + IMP in the cytosol. Inosine 5'-triphosphate pyrophosphohydrolase (EC 3.6.1.-, 3.6.1.19, 3.6.1.8), encoded by WP_065551889.1.
- ATP + AMP + H+ <=> 2 ADP in the cytosol. ATP:AMP phosphotransferase (EC 2.7.4.3), encoded by WP_065549898.1.
- GTP + trdrd => H2O + dGTP + trdox in the cytosol. 2'-Deoxyguanosine 5'-triphosphate:oxydized-thioredoxin 2'-oxidoreductase (EC 1.17.4.2), encoded by WP_065547143.1 or WP_065550444.1 or WP_065550577.1.
- dGTP + Pyruvate <=> dGDP + Phosphoenolpyruvate + H+ in the cytosol. dGTP:pyruvate 2-O-phosphotransferase (EC 2.7.1.40), encoded by WP_065550308.1.
- Pyruvate + dATP <=> Phosphoenolpyruvate + H+ + dADP in the cytosol. dATP:pyruvate 2-O-phosphotransferase (EC 2.7.1.40), encoded by WP_065550308.1.
- dAMP + ATP + H+ <=> ADP + dADP in the cytosol. ATP:dAMP phosphotransferase (EC 2.7.4.11, 2.7.4.3), encoded by WP_065549898.1.
- ATP + H+ + dGMP <=> ADP + dGDP in the cytosol. ATP:(d)GMP phosphotransferase (EC 2.7.4.12, 2.7.4.8), encoded by WP_065552014.1.
- H2O + dGTP <=> Deoxyguanosine + Triphosphate in the cytosol. dGTP triphosphohydrolase (EC 3.1.5.1), encoded by WP_065548858.1.
- H2O + dGTP => PPi + 2 H+ + dGMP in the cytosol. 2'-Deoxyguanosine 5'-triphosphate diphosphohydrolase (EC 3.6.1.-, 3.6.1.19), encoded by WP_022203452.1.
- dGMP + H2O => Deoxyguanosine + Phosphate in the cytosol. 2'-Deoxyguanosine 5'-monophosphate phosphohydrolase (EC 3.1.3.5), encoded by WP_065549519.1 or WP_065549342.1.
- Ureidoglycolate + NADP <=> Oxalurate + NADPH + H+ in the cytosol. (S)-Ureidoglycolate:NADP+ oxidoreductase (EC 1.1.1.154), encoded by WP_065547451.1.
- NAD + Ureidoglycolate <=> NADH + H+ + Oxalurate in the cytosol. (S)-Ureidoglycolate:NAD+ oxidoreductase (EC 1.1.1.154, 1.1.1.350), encoded by WP_065547451.1.
- H2O + AMP => Phosphate + Adenosine in the cytosol. Adenosine 5'-monophosphate phosphohydrolase (EC 3.1.3.5), encoded by WP_065549342.1.
- AppppA + H2O <=> ATP + AMP + H+ in the cytosol. P1,P4-bis(5'-adenosyl)-tetraphosphate adenylohydrolase (EC 3.6.1.17, 3.6.1.61), encoded by WP_002567924.1.
- 5-phosphoribosyl-5-carboxyaminoimidazole <=> 5'-Phosphoribosyl-4-carboxy-5-aminoimidazole in the cytosol. 5-carboxyamino-1-(5-phospho-D-ribosyl)imidazole carboxymutase (EC 5.4.99.18), encoded by WP_002584181.1.
- 5'-Phosphoribosyl-4-carboxy-5-aminoimidazole + ATP + L-Aspartate => SAICAR + ADP + Phosphate + H+ in the cytosol. 1-(5-Phosphoribosyl)-5-amino-4-carboxyimidazole:L-aspartate ligase (ADP-forming) (EC 6.3.2.6), encoded by WP_002583673.1.
- ADPribose + H2O => AMP + 2 H+ + ribose-5-phosphate in the cytosol. ADPribose ribophosphohydrolase (EC 3.6.1.-, 3.6.1.13, 3.6.1.21), encoded by WP_057571876.1 or WP_065550311.1.
- ADP + trdrd => H2O + dADP + trdox in the cytosol. 2'-Deoxyadenosine 5'-diphosphate:oxidized-thioredoxin 2'-oxidoreductase (EC 1.17.4.1), encoded by WP_065549599.1 or WP_180324918.1.
- Pyruvate + GTP => GDP + Phosphoenolpyruvate + H+ in the cytosol. GTP:pyruvate 2-O-phosphotransferase (EC 2.7.1.40), encoded by WP_065550308.1.
- ATP + GTP => Guanosine 5'-triphosphate,3'-diphosphate + AMP + 2 H+ in the cytosol. ATP:GTP 3'-diphosphotransferase (EC 2.7.6.5), encoded by WP_022203053.1 or WP_002586730.1 or WP_065551059.1 or WP_002588139.1 or WP_065549480.1.
- 2',3'-Cyclic AMP + H2O => 3'-AMP + H+ in the cytosol. 2',3'-Cyclic AMP 3'-nucleotidohydrolase (EC 3.1.4.16), encoded by WP_236946224.1.
- 2',3'-Cyclic GMP + H2O => Gp + H+ in the cytosol. 2',3'-Cyclic GMP 3'-nucleotidohydrolase (EC 3.1.4.16), encoded by WP_236946224.1.
- H2O + GTP => Phosphate + GDP + H+ in the cytosol. GTP phosphohydrolase (vesicle-releasing) (EC 3.6.1.15, 3.6.1.5, 3.6.5.1), encoded by WP_065550915.1 or WP_022202432.1.
- H2O + dAMP => Phosphate + Deoxyadenosine in the cytosol. 2'-Deoxyadenosine 5'-monophosphate phosphohydrolase (EC 3.1.3.5), encoded by WP_065549519.1 or WP_065549342.1.
- H2O + GTP => PPi + 2 H+ + GMP in the cytosol. GTP diphosphohydrolase (diphosphate-forming) (EC 3.6.1.19, 3.6.1.8), encoded by WP_022203452.1.
- GDP + trdrd => H2O + dGDP + trdox in the cytosol. 2'-Deoxyguanosine 5'-diphosphate:oxidized-thioredoxin 2'-oxidoreductase (EC 1.17.4.1), encoded by WP_065548103.1 or WP_002585790.1 or WP_002584575.1 or WP_180324918.1 or WP_065549599.1.
- ATP + CO2 + NH3 <=> ADP + 2 H+ + Carbamoylphosphate in the cytosol. ATP:carbamate phosphotransferase (EC 2.7.2.2), encoded by WP_065548635.1 or WP_065547449.1 or WP_022200661.1.
- H2O + ATP => PPi + AMP + 2 H+ in the cytosol. ATP diphosphohydrolase (diphosphate-forming) (EC 3.6.1.8), encoded by WP_022203452.1.
- dITP + H2O => dIMP + PPi + 2 H+ in the cytosol. 2'-Deoxyinosine-5'-triphosphate pyrophosphohydrolase (EC 3.6.1.-, 3.6.1.19), encoded by WP_065551889.1.
- ATP + trdrd => H2O + dATP + trdox in the cytosol. 2'-Deoxyadenosine 5'-triphosphate:oxydized-thioredoxin 2'-oxidoreductase (EC 1.17.4.2), encoded by WP_065547143.1 or WP_065550444.1 or WP_065550577.1.
- (S)-(+)-allantoin + H2O => H+ + Allantoate in the cytosol. (S)(+)-Allantoin amidohydrolase (EC 3.5.2.5), encoded by WP_065547455.1.
- 5-Hydroxy-2-oxo-4-ureido-2,5-dihydro-1H-imidazole-5-carboxylate => (R)-Allantoin + CO2 in the cytosol. rxn04457, no gene assigned.
- ATP + GDP => ADP + GTP in the cytosol. ATP:GDP phosphotransferase (EC 2.7.4.6), no gene assigned.